CP076683 (sDiegoMart/coralme): Glyoxylate Metabolism
Organism: an organism or community that the file does not name
3 reactions and 3 genes.
The model file names no subsystems; reactions are grouped by the subsystem or pathway that their identifiers have in BiGG, VMH, KEGG or MetaCyc, so a group may be only a fragment of its pathway.

1. Glycolate dehydrogenase (NAD), EC 1.1.1.26, 1.1.1.29, 1.1.1.79
   H+ + NADH + Glyoxylate → NAD+ + Glycolate  (cytosol)
   Genes: G_PA14_61210 [KQ248_21205]

2. Glycolate dehydrogenase (NADP), EC 1.1.1.79, 1.1.1.81
   H+ + NADPH + Glyoxylate → NADP+ + Glycolate  (cytosol)
   Genes: G_PA14_45030 [KQ248_20390]

3. Glyoxalate carboligase, EC 4.1.1.47
   H+ + 2 Glyoxylate → CO2 + 2-Hydroxy-3-oxopropanoate  (cytosol)
   Genes: G_PA14_45000 [KQ248_20375]